AGORA2 Enterococcus durans FB129 CNAB 4: ROS detoxification
Organism: Enterococcus durans FB129 CNAB 4
3 reactions and 3 genes.

reaction | equation | compartment | EC | gene rule | PMID
Superoxide Dismutase | 2 proton + 2 superoxide → Hydrogen peroxide + O2 | cytosol | 1.15.1.1 | HMPREF9307_RS05500 | -
hydrogen peroxide reductase (thioredoxin) | Hydrogen peroxide + Reduced thioredoxin → 2 Water + Oxidized thioredoxin | cytosol | 1.11.1.7 | HMPREF9307_RS10825 | -
Hydrogen-Peroxide:Hydrogen-Peroxide Oxidoreductase Ec:1.11.1.6 | 2 Hydrogen peroxide → 2 Water + O2 | cytosol | 1.11.1.6 | HMPREF9307_RS13885 | -